CoA synthesis in Enterobacter aerogenes KCTC 2190
Subsystem of AGORA2 Enterobacter aerogenes KCTC 2190, a genome-scale metabolic model of Enterobacter aerogenes KCTC 2190, version 2.01. It holds 13 reactions and 13 genes.

- ATP + pantetheine <-> ADP + H+ + Pantetheine 4-phosphate in the cytosol. ATP:Pantothenate 4-Phosphotransferase (EC 2.7.1.33), encoded by 1028307.3.1608_7.peg.
- ATP + H+ + Pantetheine 4-phosphate -> Dephospho-CoA + Diphosphate in the cytosol. Phosphopantetheine Adenylyltransferase (Ec 2.7.7.3), encoded by 1028307.3.1269_15.peg.
- ATP + Dephospho-CoA -> ADP + CoA + H+ in the cytosol. Dephospho Coenzyme A Kinase (EC 2.7.1.24), encoded by 1028307.3.2258_12.peg.
- 2-Dehydropantoate <-> 3-methyl-2-oxobutanoate + formaldehyde in the cytosol. 2 dehydropantoate formaldehyde lyase 3 methyl 2 oxobutanoate forming, encoded by g.55.peg.295.
- 3-methyl-2-oxobutanoate + H2O + 5,10-Methylenetetrahydrofolate -> 2-Dehydropantoate + 5,6,7,8-Tetrahydrofolate in the cytosol. 3-methyl-2-oxobutanoate hydroxymethyltransferase (EC 2.1.2.11), encoded by 1028307.3.2294.peg.
- 2-Dehydropantoate + H+ + NADPH -> NADP+ + (R)-Pantoate in the cytosol. 2-dehydropantoate 2-reductase (EC 1.1.1.169), encoded by 1028307.3.2513.peg or 1028307.3.3326.peg.
- beta-alanine + ATP + (R)-Pantoate -> AMP + H+ + (R)-Pantothenate + Diphosphate in the cytosol. pantothenate synthase (EC 6.3.2.1), encoded by 1028307.3.2293.peg.
- ATP + (R)-Pantothenate -> D-4-Phosphopantothenate + ADP + H+ in the cytosol. Pantothenate Kinase (EC 2.7.1.33), encoded by 1028307.3.1608_7.peg.
- D-4-Phosphopantothenate + ATP + L-cysteine -> N-((R)-4-Phosphopantothenoyl)-L-cysteine + AMP + H+ + Diphosphate in the cytosol. Phosphopantothenate-Cysteine Ligase (EC 6.3.2.-, 6.3.2.5), encoded by 1028307.3.peg.1274.
- N-((R)-4-Phosphopantothenoyl)-L-cysteine + H+ -> CO2 + Pantetheine 4-phosphate in the cytosol. Phosphopantothenoylcysteine Decarboxylase (EC 4.1.1.36), encoded by 1028307.3.1274.peg.
- D-4-Phosphopantothenate + CTP + L-cysteine -> N-((R)-4-Phosphopantothenoyl)-L-cysteine + CMP + H+ + Diphosphate in the cytosol. (R)-4-Phosphopantothenate:L-Cysteine Ligase Ec:6.3.2.5, encoded by 1028307.3.1274.peg.
- apoprotein + CoA -> acyl carrier protein + H+ + adenosine 3,5-bismonophosphate(4-) in the cytosol. acyl-carrier protein synthase (EC 2.7.8.7), encoded by g.55.peg.1289 or g.55.peg.86.
- acyl carrier protein + H2O -> apoprotein + H+ + Pantetheine 4-phosphate in the cytosol. [acyl-carrier-protein] phosphodiesterase (EC 3.1.4.14), encoded by g.55.peg.1185.